One subsystem of KBase model GCF_001020985.1, a genome-scale metabolic model of Corynebacterium mustelae: 40 reactions and 31 genes.
The model file names no subsystems; reactions are grouped by the subsystem or pathway that their identifiers have in BiGG, VMH, KEGG or MetaCyc, so a group may be only a fragment of its pathway.

reaction | equation | compartment | EC | gene rule | PMID
ATP:AMP phosphotransferase | ATP + AMP + H+ <=> 2 ADP | cytosol | 2.7.4.3 | CMUST_RS02475 | -
AMP phosphoribohydrolase | H2O + AMP <=> ribose-5-phosphate + Adenine | cytosol | 3.2.2.4 | CMUST_RS00385 | -
Adenosine ribohydrolase | H2O + Adenosine <=> D-Ribose + Adenine | cytosol | 3.2.2.1, 3.2.2.7, 3.2.2.8 | CMUST_RS09090 | -
Xanthosine ribohydrolase | H2O + Xanthosine <=> D-Ribose + XAN | cytosol | 3.2.2.1, 3.2.2.8 | CMUST_RS09090 | -
Inosine ribohydrolase | H2O + Inosine <=> D-Ribose + HYXN | cytosol | 3.2.2.1, 3.2.2.2, 3.2.2.8 | CMUST_RS09090 | -
Guanosine ribohydrolase | H2O + Guanosine <=> D-Ribose + Guanine | cytosol | 3.2.2.1, 3.2.2.8 | CMUST_RS09090 | -
GMP:diphosphate 5-phospho-alpha-D-ribosyltransferase | PRPP + Guanine => PPi + H+ + GMP | cytosol | 2.4.2.22, 2.4.2.7, 2.4.2.8 | CMUST_RS13200 | -
ATP:GMP phosphotransferase | ATP + H+ + GMP <=> ADP + GDP | cytosol | 2.7.4.8 | CMUST_RS08340 | -
IMP:diphosphate phospho-D-ribosyltransferase | PRPP + HYXN => PPi + H+ + IMP | cytosol | 2.4.2.8 | CMUST_RS13200 | -
IMP:L-aspartate ligase (GDP-forming) | GTP + L-Aspartate + IMP => Phosphate + GDP + 2 H+ + Adenylosuccinate | cytosol | 6.3.4.4 | CMUST_RS13385 | -
N6-(1,2-dicarboxyethyl)AMP AMP-lyase (fumarate-forming) | Adenylosuccinate <=> AMP + Fumarate | cytosol | 4.3.2.2 | CMUST_RS12835 | -
1-(5'-Phosphoribosyl)-5-amino-4-(N-succinocarboxamide)-imidazole AMP-lyase | SAICAR <=> H+ + Fumarate + AICAR | cytosol | 4.3.2.2 | CMUST_RS12835 | -
10-Formyltetrahydrofolate:5'-phosphoribosyl-5-amino-4-imidazolecarboxamide formyltransferase | 10-Formyltetrahydrofolate + AICAR <=> Tetrahydrofolate + FAICAR | cytosol | 2.1.2.3 | CMUST_RS04790 | -
10-Formyltetrahydrofolate:5'-phosphoribosylglycinamide formyltransferase | 10-Formyltetrahydrofolate + GAR <=> H+ + Tetrahydrofolate + N-Formyl-GAR | cytosol | 2.1.2.2 | CMUST_RS04785 | -
5'-Phosphoribosylformylglycinamide:L-glutamine amido-ligase (ADP-forming) | H2O + ATP + L-Glutamine + N-Formyl-GAR => ADP + Phosphate + L-Glutamate + H+ + 5'-Phosphoribosylformylglycinamidine | cytosol | 6.3.5.3 | CMUST_RS12800 and CMUST_RS12805 and CMUST_RS12795 | -
2-(Formamido)-N1-(5-phosphoribosyl)acetamidine cyclo-ligase (ADP-forming) | ATP + 5'-Phosphoribosylformylglycinamidine <=> ADP + Phosphate + H+ + AIR | cytosol | 6.3.3.1 | CMUST_RS12740 | -
IMP 1,2-hydrolase (decyclizing) | H2O + IMP <=> FAICAR | cytosol | 2.1.2.3, 3.5.4.10 | CMUST_RS04790 | -
IMP:NAD+ oxidoreductase | H2O + NAD + IMP <=> NADH + H+ + XMP | cytosol | 1.1.1.205 | CMUST_RS02765 | -
Xanthosine-5'-phosphate:L-glutamine amido-ligase (AMP-forming) | H2O + ATP + L-Glutamine + XMP => PPi + AMP + L-Glutamate + 3 H+ + GMP | cytosol | 6.3.5.2 | - | -
XMP:pyrophosphate phosphoribosyltransferase | PRPP + XAN => PPi + H+ + XMP | cytosol | 2.4.2.22, 2.4.2.8 | CMUST_RS13200 | -
AMP:diphosphate phospho-D-ribosyltransferase | PRPP + Adenine => PPi + AMP + H+ | cytosol | 2.4.2.7, 2.4.2.8 | CMUST_RS08550 | -
1-(5-Phospho-D-ribosyl)-5-amino-4-imidazolecarboxylate carboxy-lyase | H+ + 5'-Phosphoribosyl-4-carboxy-5-aminoimidazole => CO2 + AIR | cytosol | 4.1.1.21 | (CMUST_RS03550 and CMUST_RS03555) or CMUST_RS03550 or CMUST_RS03555 | -
2'-Deoxyguanosine 5'-triphosphate:oxydized-thioredoxin 2'-oxidoreductase | GTP + trdrd => H2O + dGTP + trdox | cytosol | 1.17.4.2 | CMUST_RS01960 | -
ATP:dGDP phosphotransferase | ATP + dGDP <=> ADP + dGTP | cytosol | 2.7.4.6 | CMUST_RS11920 | -
rxn04457 | 5-Hydroxy-2-oxo-4-ureido-2,5-dihydro-1H-imidazole-5-carboxylate => CO2 + (R)-Allantoin | cytosol | - | - | -
5-phosphoribosylamine:diphosphate phospho-alpha-D-ribosyltransferase (glutamate-amidating) | H2O + L-Glutamine + PRPP => PPi + L-Glutamate + H+ + 5-Phosphoribosylamine | cytosol | 2.4.2.14 | CMUST_RS12745 | -
5-Phospho-D-ribosylamine:glycine ligase (ADP-forming) | ATP + Glycine + 5-Phosphoribosylamine => ADP + Phosphate + H+ + GAR | cytosol | 6.3.4.13 | CMUST_RS12850 | -
ATP:GDP phosphotransferase | ATP + GDP <=> ADP + GTP | cytosol | 2.7.4.6 | CMUST_RS11920 | -
ATP:(d)GMP phosphotransferase | ATP + H+ + dGMP <=> ADP + dGDP | cytosol | 2.7.4.12, 2.7.4.8 | CMUST_RS08340 | -
1-(5-Phosphoribosyl)-5-amino-4-carboxyimidazole:L-aspartate ligase (ADP-forming) | ATP + L-Aspartate + 5'-Phosphoribosyl-4-carboxy-5-aminoimidazole => ADP + Phosphate + H+ + SAICAR | cytosol | 6.3.2.6 | CMUST_RS12825 | -
ATP:IDP phosphotransferase | ATP + IDP <=> ADP + ITP | cytosol | 2.7.4.6 | CMUST_RS11920 | -
ADPribose ribophosphohydrolase | H2O + ADPribose => AMP + 2 H+ + ribose-5-phosphate | cytosol | 3.6.1.-, 3.6.1.13, 3.6.1.21 | CMUST_RS07545 | -
2'-Deoxyadenosine 5'-diphosphate:oxidized-thioredoxin 2'-oxidoreductase | ADP + trdrd => H2O + dADP + trdox | cytosol | 1.17.4.1 | CMUST_RS12365 and CMUST_RS12375 and CMUST_RS12380 | -
ATP:dAMP phosphotransferase | ATP + H+ + dAMP <=> ADP + dADP | cytosol | 2.7.4.11, 2.7.4.3 | CMUST_RS02475 | -
ATP:dADP phosphotransferase | ATP + dADP <=> ADP + dATP | cytosol | 2.7.4.6 | CMUST_RS11920 | -
ATP:sulfate adenylyltransferase | ATP + Sulfate <=> PPi + APS | cytosol | 2.7.7.4 | CMUST_RS13650 or CMUST_RS13645 | -
ATP:GTP 3'-diphosphotransferase | ATP + GTP <=> AMP + 2 H+ + Guanosine 5'-triphosphate,3'-diphosphate | cytosol | 2.7.6.5 | CMUST_RS08545 | -
ATP diphosphate-lyase (cyclizing; 3',5'-cyclic-AMP-forming) | ATP => PPi + H+ + cAMP | cytosol | 4.6.1.1 | (CMUST_RS00990 and CMUST_RS11200) or (CMUST_RS00990 and CMUST_RS11200) | -
2'-Deoxyguanosine 5'-diphosphate:oxidized-thioredoxin 2'-oxidoreductase | GDP + trdrd => H2O + dGDP + trdox | cytosol | 1.17.4.1 | CMUST_RS12365 and CMUST_RS12375 and CMUST_RS12380 | -
2'-Deoxyadenosine 5'-triphosphate:oxydized-thioredoxin 2'-oxidoreductase | ATP + trdrd => H2O + dATP + trdox | cytosol | 1.17.4.2 | CMUST_RS01960 | -

Genes: CMUST_RS13200, CMUST_RS12835, CMUST_RS02475, CMUST_RS00385, CMUST_RS03550, CMUST_RS03555, CMUST_RS01960, CMUST_RS09090, CMUST_RS08550, CMUST_RS12745, CMUST_RS11920, CMUST_RS13385, CMUST_RS08340, CMUST_RS12825, CMUST_RS04790, CMUST_RS07545, CMUST_RS12850, CMUST_RS12365, CMUST_RS12375, CMUST_RS12380, CMUST_RS13650, CMUST_RS13645, CMUST_RS08545, CMUST_RS00990, CMUST_RS11200, CMUST_RS12740, CMUST_RS02765, CMUST_RS12800, CMUST_RS12805, CMUST_RS12795, CMUST_RS04785

Subsystem: Purine metabolism